AGORA2 Bifidobacterium animalis subsp lactis HN019: genome-scale metabolic model of Bifidobacterium animalis subsp lactis HN019 (version 2.01)
AGORA2 reconstructs the metabolism of human-associated microbes: drafts from KBase/ModelSEED refined with the DEMETER pipeline (Heinken et al. 2023, PMID 36658342).

The model has 1132 reactions, 1156 metabolites and 767 genes. Metabolites by compartment: cytosol 1031, extracellular space 125.

Subsystems (reactions, genes):
- Exchange/demand reaction: 136, 106
- Glycerophospholipid metabolism: 134, 33
- Transport, extracellular: 122, 64
- Cell wall biosynthesis: 51, 26
- Nucleotide interconversion: 50, 41
- Starch and sucrose metabolism: 26, 18
- Valine, leucine, and isoleucine metabolism: 23, 16
- Glycolysis/gluconeogenesis: 23, 26
- Xenobiotics metabolism: 23, 20
- Methionine and cysteine metabolism: 20, 28
- Arginine and proline metabolism: 18, 25
- Peptide metabolism: 18, 2
- Flavonoid, isoflavonoid, and polyphenol metabolism: 18, 18
- Citric acid cycle: 17, 9
- Folate metabolism: 17, 17
- Pentose phosphate pathway: 17, 20
- Ubiquinone and other terpenoid-quinone biosynthesis: 15, 2
- Glycine, serine, alanine, and threonine metabolism: 15, 19
- Tryptophan metabolism: 13, 14
- Terpenoid backbone biosynthesis: 13, 13
- Fatty acid synthesis: 13, 4
- Lysine metabolism: 12, 15
- Pyruvate metabolism: 12, 18
- Aminosugar metabolism: 12, 9
- Fructose and mannose metabolism: 12, 21
- Miscellaneous: 12, 17
- Histidine metabolism: 12, 13
- Phenylalanine metabolism: 12, 19
- NAD metabolism: 12, 17
- Pentose and glucuronate interconversions: 11, 20
- Propanoate metabolism: 11, 22
- Purine synthesis: 11, 11
- Pyrimidine catabolism: 11, 10
- Galactose metabolism: 10, 21
- CoA synthesis: 9, 6
- Tyrosine metabolism: 8, 15
- Urea cycle: 8, 11
- Alanine and aspartate metabolism: 8, 11
- Purine catabolism: 7, 14
- N-glycan degradation: 7, 17
- Vitamin B12 metabolism: 7, 1
- Glutamate metabolism: 7, 13
- Pyrimidine synthesis: 7, 13
- Bile acid metabolism: 7, 1
- Thiamine metabolism: 7, 6
- Vitamin B6 metabolism: 6, 9
- Plant polysaccharide degradation: 6, 8
- Sulfur metabolism: 6, 10
- Reactions with no subsystem: 6, 9
- Beta-alanine metabolism: 5, 7
- Sphingolipid metabolism: 5, 14
- Vitamin B2 metabolism: 5, 5
- Inositol phosphate metabolism: 5, 3
- Butanoate metabolism: 4, 3
- Nucleotide salvage pathway: 4, 5
- Lipopolysaccharide biosynthesis: 4, 5
- Glyoxylate and dicarboxylate metabolism: 4, 6
- Vitamin A metabolism: 4, 6
- Methane metabolism: 3, 3
- Glutathione metabolism: 3, 5
- Cholesterol metabolism: 3, 1
- Selenoamino acid metabolism: 3, 5
- Unassigned: 3, 2
- Fatty acid oxidation: 2, 3
- Atrazine degradation: 2, 6
- Cyanoamino acid metabolism: 2, 3
- Ascorbate and aldarate metabolism: 2, 4
- Squalene and cholesterol synthesis: 2, 3
- Nucleotide sugar metabolism: 2, 5
- Bile acid synthesis: 2, 7
- Histone phosphorylation: 2, 4
- Limonene and pinene degradation: 2, 2
- Others: 2, 4
- Aminobenzoate degradation: 1, 2
- Stilbene, coumarine and lignin synthesis: 1, 1
- Biotin metabolism: 1, 2
- Benzoate degradation: 1, 3
- Toluene degradation: 1, 1
- Heme synthesis: 1, 1
- Diphthamide synthesis: 1, 1
- Heparan sulfate degradation: 1, 2
- Drug metabolism: 1, 1
- tRNA Charging: 1, 1
- Geraniol degradation: 1, 2
- Tetrahydrobiopterin metabolism: 1, 0
- Glycosphingolipid metabolism: 1, 11
- Primary amine metabolism: 1, 2
- O-glycan degradation: 1, 3
- Oxidative phosphorylation: 1, 2
- Lipoate metabolism: 1, 1
- Taurine and hypotaurine metabolism: 1, 2
- ROS detoxification: 1, 2